# Biosynthesis of nucleotide sugars - Rufibacter tibetensis
KEGG pathway rti01250
Organism: Rufibacter tibetensis (Prokaryotes > Bacteria > Bacteroidota > Rufibacter)
The steps and any description are KEGG's general ones. This genome's genes are matched to them by orthology.
Class: Pathway map

[ADP-LDmanHep biosynthesis, sedoheptulose-7P => ADP-LDmanHep (module M00064, complete in this genome)]
Step 1: Sedoheptulose 7-phosphate <=> D-glycero-beta-D-manno-Heptose 7-phosphate (R05645, EC 5.3.1.28). Catalysed by D-sedoheptulose 7-phosphate isomerase: gmhA (DC20_10340).
Step 2: D-glycero-beta-D-manno-Heptose 7-phosphate => D-glycero-beta-D-manno-Heptose 1,7-bisphosphate. ATP + D-glycero-beta-D-manno-Heptose 7-phosphate <=> ADP + D-glycero-beta-D-manno-Heptose 1,7-bisphosphate (R05646, EC 2.7.1.167). Catalysed by D-glycero-beta-D-manno-heptose-7-phosphate kinase: DC20_13595.
Step 3: D-glycero-beta-D-manno-Heptose 1,7-bisphosphate => D-glycero-beta-D-manno-Heptose 1-phosphate. D-glycero-beta-D-manno-Heptose 1,7-bisphosphate + H2O <=> D-glycero-beta-D-manno-Heptose 1-phosphate + Orthophosphate (R05647, EC 3.1.3.82). Catalysed by D-glycero-D-manno-heptose 1,7-bisphosphate phosphatase: DC20_01660.
Step 4: D-glycero-beta-D-manno-Heptose 1-phosphate => ADP-D-glycero-beta-D-manno-heptose. ATP + D-glycero-beta-D-manno-Heptose 1-phosphate <=> Diphosphate + ADP-D-glycero-beta-D-manno-heptose (R05644, EC 2.7.7.70). Catalysed by D-glycero-beta-D-manno-heptose 1-phosphate adenylyltransferase: DC20_08170.
Step 5: ADP-D-glycero-beta-D-manno-heptose <=> ADP-L-glycero-beta-D-manno-heptose (R05176, EC 5.1.3.20). Catalysed by ADP-L-glycero-D-manno-heptose 6-epimerase: DC20_01785.

[CMP-KDO biosynthesis, ribulose-5P => CMP-KDO (module M00063, complete in this genome)]
Step 1: D-Ribulose 5-phosphate => D-Arabinose 5-phosphate. D-Arabinose 5-phosphate <=> D-Ribulose 5-phosphate (R01530, EC 5.3.1.13). Catalysed by arabinose-5-phosphate isomerase: DC20_12985.
Step 2: D-Arabinose 5-phosphate => 3-Deoxy-D-manno-octulosonate 8-phosphate. 3-Deoxy-D-manno-octulosonate 8-phosphate + Orthophosphate <=> Phosphoenolpyruvate + D-Arabinose 5-phosphate + H2O (R03254, EC 2.5.1.55). Catalysed by 2-dehydro-3-deoxyphosphooctonate aldolase (KDO 8-P synthase): DC20_16950.
Step 3: 3-Deoxy-D-manno-octulosonate 8-phosphate => 3-Deoxy-D-manno-octulosonate. 3-Deoxy-D-manno-octulosonate 8-phosphate + H2O <=> 3-Deoxy-D-manno-octulosonate + Orthophosphate (R03350, EC 3.1.3.45). Catalysed by 3-deoxy-D-manno-octulosonate 8-phosphate phosphatase (KDO 8-P phosphatase): DC20_11010.
Step 4: 3-Deoxy-D-manno-octulosonate => CMP-3-deoxy-D-manno-octulosonate. CTP + 3-Deoxy-D-manno-octulosonate <=> Diphosphate + CMP-3-deoxy-D-manno-octulosonate (R03351, EC 2.7.7.38). Catalysed by 3-deoxy-manno-octulosonate cytidylyltransferase (CMP-KDO synthetase): DC20_00125.

[dTDP-L-Rha biosynthesis, Glc-1P => dTDP-L-Rha (module M00793, complete in this genome)]
Step 1: D-Glucose 1-phosphate => dTDP-glucose. dTTP + D-Glucose 1-phosphate <=> Diphosphate + dTDP-glucose (R02328, EC 2.7.7.24). Catalysed by glucose-1-phosphate thymidylyltransferase: DC20_07090, DC20_07440, DC20_09025.
Step 2: dTDP-glucose => dTDP-4-oxo-6-deoxy-D-glucose. dTDP-glucose <=> dTDP-4-oxo-6-deoxy-D-glucose + H2O (R06513, EC 4.2.1.46). Catalysed by dTDP-glucose 4,6-dehydratase: DC20_07450, DC20_13180.
Step 3: dTDP-4-oxo-6-deoxy-D-glucose <=> dTDP-4-dehydro-beta-L-rhamnose (R06514, EC 5.1.3.13). Catalysed by dTDP-4-dehydrorhamnose 3,5-epimerase: DC20_05550.
Step 4: dTDP-4-dehydro-beta-L-rhamnose => dTDP-L-rhamnose. dTDP-L-rhamnose + NADP+ <=> dTDP-4-dehydro-beta-L-rhamnose + NADPH + H+ (R02777, EC 1.1.1.133). Catalysed by dTDP-4-dehydrorhamnose reductase: DC20_01495, DC20_12830.

[UDP-GalNAcA biosynthesis, UDP-GlcNAc => UDP-GalNAcA (module M01036, complete in this genome)]
Step 1: UDP-N-acetyl-alpha-D-glucosamine => UDP-N-acetyl-2-amino-2-deoxy-D-glucuronate. UDP-N-acetyl-alpha-D-glucosamine + 2 NAD+ + H2O <=> UDP-N-acetyl-2-amino-2-deoxy-D-glucuronate + 2 NADH + 2 H+ (R00421, EC 1.1.1.136). Catalysed by UDP-N-acetyl-D-glucosamine/UDP-N-acetyl-D-galactosamine dehydrogenase: DC20_07460.
Step 2: UDP-N-acetyl-2-amino-2-deoxy-D-glucuronate <=> UDP-N-acetyl-D-galactosaminuronic acid (R08706, EC 5.1.3.45). Catalysed by UDP-N-acetylglucosamine/UDP-N-acetyl-alpha-D-glucosaminouronate 4-epimerase: DC20_07445.
Step 3: From the substrate of step 1: UDP-N-acetyl-alpha-D-glucosamine <=> UDP-N-acetyl-D-galactosamine (R00418, EC 5.1.3.7). Catalysed by UDP-N-acetylglucosamine/UDP-N-acetyl-alpha-D-glucosaminouronate 4-epimerase: DC20_07445.
Step 4: UDP-N-acetyl-D-galactosamine => UDP-N-acetyl-D-galactosaminuronic acid. UDP-N-acetyl-D-galactosamine + 2 NAD+ + H2O <=> UDP-N-acetyl-D-galactosaminuronic acid + 2 NADH + 2 H+ (R06894, EC 1.1.1.-). Catalysed by UDP-N-acetyl-D-glucosamine/UDP-N-acetyl-D-galactosamine dehydrogenase: DC20_07460.

[UDP-Glc biosynthesis, Glc => UDP-Glc (module M00549, complete in this genome)]
Step 1: alpha-D-Glucose => alpha-D-Glucose 6-phosphate. ATP + alpha-D-Glucose <=> ADP + alpha-D-Glucose 6-phosphate (R01786, EC 2.7.1.2). Catalysed by glucokinase: DC20_20530.
Step 2: alpha-D-Glucose 6-phosphate => D-Glucose 1-phosphate. D-Glucose 1-phosphate <=> alpha-D-Glucose 6-phosphate (R00959, EC 5.4.2.2). Catalysed by phosphoglucomutase: DC20_21110.
Step 3: D-Glucose 1-phosphate => UDP-glucose. UTP + D-Glucose 1-phosphate <=> Diphosphate + UDP-glucose (R00289, EC 2.7.7.9). Catalysed by UTP--glucose-1-phosphate uridylyltransferase: DC20_19525, DC20_21845.

[GDP-Man biosynthesis, Fru-6P => GDP-Man (module M01000, complete in this genome)]
Step 1: D-Fructose 6-phosphate <=> D-Mannose 6-phosphate. D-Mannose 6-phosphate <=> D-Fructose 6-phosphate (R00772, EC 5.3.1.8). Catalysed by mannose-6-phosphate isomerase: DC20_16230.
Step 2: D-Mannose 6-phosphate <=> D-Mannose 1-phosphate (R01818, EC 5.4.2.8). Catalysed by phosphomannomutase: DC20_06940.
Step 3: D-Mannose 1-phosphate => GDP-mannose. GTP + D-Mannose 1-phosphate <=> Diphosphate + GDP-mannose (R00885, EC 2.7.7.13). Catalysed by mannose-1-phosphate guanylyltransferase: DC20_12980, DC20_13170.

[UDP-Gal biosynthesis, Gal => UDP-Gal (module M00554, complete in this genome)]
Step 1: alpha-D-Galactose => alpha-D-Galactose 1-phosphate. ATP + alpha-D-Galactose <=> ADP + alpha-D-Galactose 1-phosphate (R01092, EC 2.7.1.6). Catalysed by galactokinase: DC20_05995.
Step 2: alpha-D-Galactose 1-phosphate => UDP-alpha-D-galactose. UDP-glucose + alpha-D-Galactose 1-phosphate <=> D-Glucose 1-phosphate + UDP-alpha-D-galactose (R00955, EC 2.7.7.12). Catalysed by UDPglucose--hexose-1-phosphate uridylyltransferase: DC20_06000.

[UDP-Galf biosynthesis, UDP-Glc => UDP-Galf (module M01004, complete in this genome)]
Step 1: UDP-glucose <=> UDP-alpha-D-galactose (R00291, EC 5.1.3.2). Catalysed by UDP-glucose 4-epimerase: DC20_07455.
Step 2: UDP-alpha-D-galactose <=> UDP-alpha-D-galactofuranose (R00505, EC 5.4.99.9). Catalysed by UDP-galactopyranose mutase: DC20_11810.

[CDP-Tyv biosynthesis, Glc-1P => CDP-Par => CDP-Tyv (module M01029, partly present)]
Step 1: D-Glucose 1-phosphate => CDP-glucose. CTP + D-Glucose 1-phosphate <=> Diphosphate + CDP-glucose (R00956, EC 2.7.7.33). Catalysed by glucose-1-phosphate cytidylyltransferase: DC20_13200.
Step 2: CDP-glucose => CDP-4-dehydro-6-deoxy-D-glucose. CDP-glucose <=> CDP-4-dehydro-6-deoxy-D-glucose + H2O (R02426, EC 4.2.1.45). Catalysed by CDP-glucose 4,6-dehydratase: DC20_13205.
Step 3: CDP-4-dehydro-6-deoxy-D-glucose => CDP-4-dehydro-3,6-dideoxy-D-glucose. CDP-4-dehydro-3,6-dideoxy-D-glucose + NAD+ + H2O <=> CDP-4-dehydro-6-deoxy-D-glucose + NADH + H+ (R03391, EC 1.17.1.1). Catalysed by CDP-4-dehydro-6-deoxyglucose reductase, E1: DC20_13300. Alternatively: CDP-4-dehydro-3,6-dideoxy-D-glucose + NADP+ + H2O <=> CDP-4-dehydro-6-deoxy-D-glucose + NADPH + H+ (R03392, EC 1.17.1.1). Catalysed by CDP-4-dehydro-6-deoxyglucose reductase, E1: DC20_13300.
Step 4: CDP-4-dehydro-3,6-dideoxy-D-glucose => CDP-3,6-dideoxy-D-glucose. Reaction R04265. No gene is listed for this step.
Step 5: CDP-3,6-dideoxy-D-glucose <=> CDP-3,6-dideoxy-D-mannose (R04266, EC 5.1.3.10). Catalysed by CDP-paratose 2-epimerase: DC20_03940.

[UDP-MurNAc biosynthesis, Fru-6P => UDP-MurNAc (module M00995, partly present)]
Step 1: D-Fructose 6-phosphate => D-Glucosamine 6-phosphate. L-Glutamine + D-Fructose 6-phosphate <=> L-Glutamate + D-Glucosamine 6-phosphate (R00768, EC 2.6.1.16). Catalysed by glutamine---fructose-6-phosphate transaminase (isomerizing): DC20_08200.
Step 2: D-Glucosamine 6-phosphate => alpha-D-Glucosamine 1-phosphate. Reaction R02060. No gene is listed for this step.
Step 3: alpha-D-Glucosamine 1-phosphate => N-Acetyl-alpha-D-glucosamine 1-phosphate. Reaction R05332. No gene is listed for this step.
Step 4: N-Acetyl-alpha-D-glucosamine 1-phosphate => UDP-N-acetyl-alpha-D-glucosamine. Reaction R00416. No gene is listed for this step.
Step 5: UDP-N-acetyl-alpha-D-glucosamine => UDP-N-acetyl-3-(1-carboxyvinyl)-D-glucosamine. Phosphoenolpyruvate + UDP-N-acetyl-alpha-D-glucosamine <=> UDP-N-acetyl-3-(1-carboxyvinyl)-D-glucosamine + Orthophosphate (R00660, EC 2.5.1.7). Catalysed by UDP-N-acetylglucosamine 1-carboxyvinyltransferase: DC20_16310.
Step 6: UDP-N-acetyl-3-(1-carboxyvinyl)-D-glucosamine => UDP-N-acetylmuramate. UDP-N-acetylmuramate + NAD+ <=> UDP-N-acetyl-3-(1-carboxyvinyl)-D-glucosamine + NADH + H+ (R03191, EC 1.3.1.98). Catalysed by UDP-N-acetylmuramate dehydrogenase: DC20_16285. Alternatively: UDP-N-acetylmuramate + NADP+ <=> UDP-N-acetyl-3-(1-carboxyvinyl)-D-glucosamine + NADPH + H+ (R03192, EC 1.3.1.98). Catalysed by UDP-N-acetylmuramate dehydrogenase: DC20_16285.

[UDP-ManNAc3NAcA biosynthesis, UDP-GlcNAc => UDP-ManNAc3NAcA (module M01035, partly present)]
Step 1: UDP-N-acetyl-alpha-D-glucosamine => UDP-N-acetyl-2-amino-2-deoxy-D-glucuronate. Reaction R00421 (DC20_07460), as in step 1 of module M01036.
Step 2: UDP-N-acetyl-2-amino-2-deoxy-D-glucuronate => UDP-2-acetamido-2-deoxy-alpha-D-ribo-hex-3-uluronate. UDP-N-acetyl-2-amino-2-deoxy-D-glucuronate + NAD+ <=> UDP-2-acetamido-2-deoxy-alpha-D-ribo-hex-3-uluronate + NADH + H+ (R10140, EC 1.1.1.335). Catalysed by UDP-N-acetyl-2-amino-2-deoxyglucuronate dehydrogenase: DC20_16625.
Step 3: UDP-2-acetamido-2-deoxy-alpha-D-ribo-hex-3-uluronate => UDP-2-acetamido-3-amino-2,3-dideoxy-alpha-D-glucuronate. UDP-2-acetamido-2-deoxy-alpha-D-ribo-hex-3-uluronate + L-Glutamate <=> UDP-2-acetamido-3-amino-2,3-dideoxy-alpha-D-glucuronate + 2-Oxoglutarate (R10141, EC 2.6.1.98). Catalysed by UDP-2-acetamido-2-deoxy-ribo-hexuluronate aminotransferase: DC20_16620.
Step 4: UDP-2-acetamido-3-amino-2,3-dideoxy-alpha-D-glucuronate => UDP-2,3-diacetamido-2,3-dideoxy-alpha-D-glucuronate. Acetyl-CoA + UDP-2-acetamido-3-amino-2,3-dideoxy-alpha-D-glucuronate <=> CoA + UDP-2,3-diacetamido-2,3-dideoxy-alpha-D-glucuronate (R10100, EC 2.3.1.201). Catalysed by UDP-2-acetamido-3-amino-2,3-dideoxy-glucuronate N-acetyltransferase: DC20_07465.
Step 5: UDP-2,3-diacetamido-2,3-dideoxy-alpha-D-glucuronate => UDP-2,3-diacetamido-2,3-dideoxy-alpha-D-mannuronate. Reaction R09600. No gene is listed for this step.

[GDP-DDmanHep biosynthesis, sedoheptulose-7P => GDP-DDmanHep (module M01028, partly present)]
Step 1: Sedoheptulose 7-phosphate <=> D-glycero-alpha-D-manno-Heptose 7-phosphate (R09769, EC 5.3.1.28). Catalysed by D-sedoheptulose 7-phosphate isomerase: gmhA.
Step 2: D-glycero-alpha-D-manno-Heptose 7-phosphate => D-glycero-alpha-D-manno-Heptose 1,7-bisphosphate. D-glycero-alpha-D-manno-Heptose 7-phosphate + ATP <=> D-glycero-alpha-D-manno-Heptose 1,7-bisphosphate + ADP (R09770, EC 2.7.1.168). Catalysed by D-glycero-alpha-D-manno-heptose-7-phosphate kinase: DC20_21850.
Step 3: D-glycero-alpha-D-manno-Heptose 1,7-bisphosphate => D-glycero-alpha-D-manno-Heptose 1-phosphate. D-glycero-alpha-D-manno-Heptose 1,7-bisphosphate + H2O <=> D-glycero-alpha-D-manno-Heptose 1-phosphate + Orthophosphate (R09771, EC 3.1.3.83). Catalysed by D-glycero-D-manno-heptose 1,7-bisphosphate phosphatase: DC20_01660.
Step 4: D-glycero-alpha-D-manno-Heptose 1-phosphate => GDP-D-glycero-alpha-D-manno-heptose. Reaction R09772. No gene is listed for this step.

[Further reactions]
- 1,6-Anhydro-N-acetyl-beta-muramate => N-Acetylmuramic acid 6-phosphate. ATP + 1,6-Anhydro-N-acetyl-beta-muramate + H2O <=> ADP + N-Acetylmuramic acid 6-phosphate (R12755, EC 2.7.1.170). Catalysed by anhydro-N-acetylmuramic acid kinase: DC20_14665.
- dTDP-4-amino-4,6-dideoxy-D-galactose => dTDP-4-acetamido-4,6-dideoxy-alpha-D-galactose. Acetyl-CoA + dTDP-4-amino-4,6-dideoxy-D-galactose <=> CoA + dTDP-4-acetamido-4,6-dideoxy-alpha-D-galactose (R10142, EC 2.3.1.210). Catalysed by dTDP-4-amino-4,6-dideoxy-D-galactose acyltransferase: DC20_13155.
- UDP-glucose => UDP-glucuronate. UDP-glucose + H2O + 2 NAD+ <=> UDP-glucuronate + 2 NADH + 2 H+ (R00286, EC 1.1.1.22). Catalysed by UDPglucose 6-dehydrogenase: DC20_13175.
- dTDP-6-deoxy-beta-L-talose <=> dTDP-L-rhamnose (R10279, EC 5.1.3.25). Catalysed by dTDP-L-rhamnose 4-epimerase: DC20_03935.
- alpha-D-Glucose 6-phosphate <=> D-Fructose 6-phosphate (R13199, EC 5.3.1.9). Catalysed by glucose-6-phosphate isomerase: pgi (DC20_12155).
- UDP-L-arabinose <=> UDP-L-arabinofuranose (R09009, EC 5.4.99.9). Catalysed by UDP-galactopyranose mutase: DC20_11810.
- D-Fructose => D-Fructose 6-phosphate. ATP + D-Fructose <=> ADP + D-Fructose 6-phosphate (R00760, EC 2.7.1.4). Catalysed by fructokinase: DC20_13725.

[Modules complete in this genome]
- CMP-KDO biosynthesis, ribulose-5P => CMP-KDO (M00063)
- ADP-LDmanHep biosynthesis, sedoheptulose-7P => ADP-LDmanHep (M00064)
- UDP-Glc biosynthesis, Glc => UDP-Glc (M00549)
- UDP-Gal biosynthesis, Gal => UDP-Gal (M00554)
- dTDP-L-Rha biosynthesis, Glc-1P => dTDP-L-Rha (M00793)
- UDP-GalNAcA biosynthesis, UDP-GlcNAc => UDP-GalNAcA (M01036)
- UDP-Galf biosynthesis, UDP-Glc => UDP-Galf (M01004)
- GDP-Man biosynthesis, Fru-6P => GDP-Man (M01000)
